Pantothenate and CoA biosynthesis in Crinalium epipsammum PCC 9333
Subsystem of Path2Models BMID000000142167, a genome-scale metabolic model of Crinalium epipsammum PCC 9333. It holds 19 reactions and 16 genes.
The model assigns no subsystems; reactions are grouped by the KEGG pathway of their KEGG reaction, so a group may be only a fragment of its pathway. Arrows are two-way because the pipeline did not curate directions.

1. pyruvate:pyruvate acetaldehydetransferase (decarboxylating), EC 2.2.1.6, 4.1.3.18
   H(+) + 2 pyruvate <=> CO(2) + 2-acetyllactate  (intracellular)
   Genes: Cri9333_0191 or Cri9333_3128 or Cri9333_4237

2. 2,3-Dihydroxy-3-methylbutanoate:NADP+ oxidoreductase (isomerizing), EC 1.1.1.86
   H(+) + 2-acetyllactate + NADPH <=> NADP(+) + 2,3-dihydroxy-3-methylbutanoate  (intracellular)
   Genes: Cri9333_3281

3. 2,3-Dihydroxy-3-methylbutanoate hydro-lyase, EC 4.2.1.9
   2,3-dihydroxy-3-methylbutanoate <=> H2O + 3-methyl-2-oxobutanoate  (intracellular)
   Genes: Cri9333_1348

4. L-Valine:2-oxoglutarate aminotransferase, EC 2.6.1.42, 2.6.1.6
   3-methyl-2-oxobutanoate + L-glutamate <=> L-valine zwitterion + 2-oxoglutarate  (intracellular)
   Genes: Cri9333_3337 or Cri9333_3472

5. 5,10-Methylenetetrahydrofolate:3-methyl-2-oxobutanoate hydroxymethyltransferase, EC 2.1.2.11
   (6R)-5,10-methylenetetrahydrofolate + H2O + 3-methyl-2-oxobutanoate <=> (6S)-5,6,7,8-tetrahydrofolate + 2-dehydropantoate  (intracellular)
   Genes: Cri9333_4174

6. (R)-Pantoate:NADP+ 2-oxidoreductase, EC 1.1.1.169
   H(+) + NADPH + 2-dehydropantoate <=> NADP(+) + (R)-pantoate  (intracellular)
   Genes: Cri9333_4182

7. (R)-Pantoate:beta-alanine ligase (AMP-forming), EC 6.3.2.1
   H(+) + diphosphate(3-) + AMP + (R)-pantothenate <=> beta-alanine zwitterion + ATP + (R)-pantoate  (intracellular)
   Genes: Cri9333_3013

8. L-aspartate 1-carboxy-lyase (beta-alanine-forming), EC 4.1.1.11, 4.1.1.15
   H(+) + L-aspartate(1-) <=> CO(2) + beta-alanine zwitterion  (intracellular)
   Genes: Cri9333_2966

9. Pantothenate amidohydrolase, EC 3.5.1.22
   H2O + (R)-pantothenate <=> beta-alanine zwitterion + (R)-pantoate  (intracellular)
   Genes: Cri9333_3013

10. N-[(R)-4'-Phosphopantothenoyl]-L-cysteine carboxy-lyase, EC 4.1.1.36
   H(+) + N-[(R)-4-phosphonatopantothenoyl]-L-cysteinate <=> CO(2) + D-pantetheine 4'-phosphate  (intracellular)
   Genes: Cri9333_2886

11. ATP:pantothenate 4'-phosphotransferase, EC 2.7.1.33, 2.7.1.34
   H(+) + D-pantetheine 4'-phosphate + ADP <=> pantetheine + ATP  (intracellular)
   Genes: Cri9333_1989

12. ATP:pantetheine-4'-phosphate adenylyltransferase, EC 2.7.7.3
   H(+) + ATP + D-pantetheine 4'-phosphate <=> diphosphate(3-) + 3'-dephospho-CoA(2-)  (intracellular)
   Genes: Cri9333_4572

13. ATP:dephospho-CoA 3'-phosphotransferase, EC 2.7.1.24
   H(+) + CoA + ADP <=> ATP + 3'-dephospho-CoA(2-)  (intracellular)
   Genes: Cri9333_1624

14. Dephospho-CoA nucleotidohydrolase, EC 3.6.1.9
   H2O + 3'-dephospho-CoA(2-) <=> 2 H(+) + AMP + D-pantetheine 4'-phosphate  (intracellular)
   Genes: Cri9333_4572

15. (R)-4'-Phosphopantothenate:L-cysteine ligase, EC 6.3.2.5
   H(+) + diphosphate(3-) + AMP + N-[(R)-4-phosphonatopantothenoyl]-L-cysteinate <=> ATP + (R)-4'-phosphopantothenate + L-cysteine zwitterion  (intracellular)
   Genes: Cri9333_2886

16. (R)-4'-Phosphopantothenate:L-cysteine ligase, EC 6.3.2.5
   (R)-4'-phosphopantothenate + L-cysteine zwitterion + CTP(3-) <=> H(+) + diphosphate(3-) + CMP + N-[(R)-4-phosphonatopantothenoyl]-L-cysteinate  (intracellular)
   Genes: Cri9333_2886

17. ATP:pantothenate 4'-phosphotransferase, EC 2.7.1.33
   H(+) + N-[(R)-4-phosphonatopantothenoyl]-L-cysteinate + ADP <=> ATP + N-[(R)-pantothenoyl]-L-cysteinate  (intracellular)
   Genes: Cri9333_1989

18. ATP:pantothenate 4'-phosphotransferase, EC 2.7.1.33
   H(+) + (R)-4'-phosphopantothenate + ADP <=> ATP + (R)-pantothenate  (intracellular)
   Genes: Cri9333_1989

19. CoA:apo-[acyl-carrier-protein] pantetheinephosphotransferase, EC 2.7.8.-, 2.7.8.7
   CoA + apo-[acyl-carrier protein] <=> adenosine 3',5'-bisphosphate + holo-[acyl-carrier protein]  (intracellular)
   Genes: Cri9333_4380